A KEGG organism pathway
Organism: Aeromonas sp. CU5 (Prokaryotes > Bacteria > other Gammaproteobacteria > Aeromonas)
Genes are placed on KEGG's reference pathway by orthology. The organism may not use every step.

Reactions:
L-Tyrosine => L-Tyrosyl-tRNA(Tyr). ATP + L-Tyrosine + tRNA(Tyr) <=> AMP + Diphosphate + L-Tyrosyl-tRNA(Tyr) (R02918, EC 6.1.1.1). Catalysed by tyrosyl-tRNA synthetase: CK911_11815, CK911_18690.
L-Alanine => L-Alanyl-tRNA. ATP + L-Alanine + tRNA(Ala) <=> AMP + Diphosphate + L-Alanyl-tRNA (R03038, EC 6.1.1.7). Catalysed by alanyl-tRNA synthetase: CK911_14565, CK911_20125.
L-Arginine => L-Arginyl-tRNA(Arg). ATP + L-Arginine + tRNA(Arg) <=> AMP + Diphosphate + L-Arginyl-tRNA(Arg) (R03646, EC 6.1.1.19). Catalysed by arginyl-tRNA synthetase: CK911_17840.
L-Asparagine => L-Asparaginyl-tRNA(Asn). ATP + L-Asparagine + tRNA(Asn) <=> AMP + Diphosphate + L-Asparaginyl-tRNA(Asn) (R03648, EC 6.1.1.22). Catalysed by asparaginyl-tRNA synthetase: CK911_10110.
L-Cysteine => L-Cysteinyl-tRNA(Cys). ATP + L-Cysteine + tRNA(Cys) <=> AMP + Diphosphate + L-Cysteinyl-tRNA(Cys) (R03650, EC 6.1.1.16). Catalysed by cysteinyl-tRNA synthetase: CK911_09255.
L-Glutamine => Glutaminyl-tRNA. ATP + L-Glutamine + tRNA(Gln) <=> AMP + Diphosphate + Glutaminyl-tRNA (R03652, EC 6.1.1.18). Catalysed by glutaminyl-tRNA synthetase: CK911_09935.
Glycine => Glycyl-tRNA(Gly). ATP + Glycine + tRNA(Gly) <=> AMP + Diphosphate + Glycyl-tRNA(Gly) (R03654, EC 6.1.1.14). Catalysed by glycyl-tRNA synthetase alpha chain: glyQ (CK911_16835); glycyl-tRNA synthetase beta chain: CK911_16840.
L-Histidine => L-Histidyl-tRNA(His). ATP + L-Histidine + tRNA(His) <=> AMP + Diphosphate + L-Histidyl-tRNA(His) (R03655, EC 6.1.1.21). Catalysed by histidyl-tRNA synthetase: CK911_08965.
L-Isoleucine => L-Isoleucyl-tRNA(Ile). ATP + L-Isoleucine + tRNA(Ile) <=> AMP + Diphosphate + L-Isoleucyl-tRNA(Ile) (R03656, EC 6.1.1.5). Catalysed by isoleucyl-tRNA synthetase: CK911_19950.
L-Leucine => L-Leucyl-tRNA. ATP + L-Leucine + tRNA(Leu) <=> AMP + Diphosphate + L-Leucyl-tRNA (R03657, EC 6.1.1.4). Catalysed by leucyl-tRNA synthetase: leuS (CK911_12535).
L-Lysine => L-Lysyl-tRNA. ATP + L-Lysine + tRNA(Lys) <=> AMP + Diphosphate + L-Lysyl-tRNA (R03658, EC 6.1.1.6). Catalysed by lysyl-tRNA synthetase, class II: lysS (CK911_12645).
L-Methionine => L-Methionyl-tRNA. ATP + L-Methionine + tRNA(Met) <=> AMP + Diphosphate + L-Methionyl-tRNA (R03659, EC 6.1.1.10). Catalysed by methionyl-tRNA synthetase: metG (CK911_07065).
L-Methionyl-tRNA + 10-Formyltetrahydrofolate <=> Tetrahydrofolate + N-Formylmethionyl-tRNA (R03940, EC 2.1.2.9). Catalysed by methionyl-tRNA formyltransferase: CK911_16160.
L-Phenylalanine => L-Phenylalanyl-tRNA(Phe). ATP + L-Phenylalanine + tRNA(Phe) <=> AMP + Diphosphate + L-Phenylalanyl-tRNA(Phe) (R03660, EC 6.1.1.20). Catalysed by phenylalanyl-tRNA synthetase alpha chain: CK911_07020; phenylalanyl-tRNA synthetase beta chain: CK911_07015.
L-Proline => L-Prolyl-tRNA(Pro). ATP + L-Proline + tRNA(Pro) <=> AMP + Diphosphate + L-Prolyl-tRNA(Pro) (R03661, EC 6.1.1.15). Catalysed by prolyl-tRNA synthetase: CK911_13700.
L-Serine => L-Seryl-tRNA(Ser). ATP + L-Serine + tRNA(Ser) <=> AMP + Diphosphate + L-Seryl-tRNA(Ser) (R03662, EC 6.1.1.11). Catalysed by seryl-tRNA synthetase: CK911_05605.
L-Threonine => L-Threonyl-tRNA(Thr). ATP + L-Threonine + tRNA(Thr) <=> AMP + Diphosphate + L-Threonyl-tRNA(Thr) (R03663, EC 6.1.1.3). Catalysed by threonyl-tRNA synthetase: CK911_07040.
L-Tryptophan => L-Tryptophanyl-tRNA(Trp). ATP + L-Tryptophan + tRNA(Trp) <=> AMP + Diphosphate + L-Tryptophanyl-tRNA(Trp) (R03664, EC 6.1.1.2). Catalysed by tryptophanyl-tRNA synthetase: trpS (CK911_12015), trpS (CK911_17520).
L-Valine => L-Valyl-tRNA(Val). ATP + L-Valine + tRNA(Val) <=> AMP + Diphosphate + L-Valyl-tRNA(Val) (R03665, EC 6.1.1.9). Catalysed by valyl-tRNA synthetase: CK911_15330.
L-Aspartate => L-Aspartyl-tRNA(Asp). tRNA(Asp) + L-Aspartate + ATP <=> L-Aspartyl-tRNA(Asp) + Diphosphate + AMP (R05577, EC 6.1.1.12). Catalysed by aspartyl-tRNA synthetase: CK911_03750.
L-Glutamate => L-Glutamyl-tRNA(Glu). tRNA(Glu) + L-Glutamate + ATP <=> L-Glutamyl-tRNA(Glu) + Diphosphate + AMP (R05578, EC 6.1.1.17). Catalysed by glutamyl-tRNA synthetase: CK911_20990.
L-Serine => L-Seryl-tRNA(Sec). ATP + L-Serine + tRNA(Sec) <=> AMP + Diphosphate + L-Seryl-tRNA(Sec) (R08218, EC 6.1.1.11). Catalysed by seryl-tRNA synthetase: CK911_05605.
L-Seryl-tRNA(Sec) => L-Selenocysteinyl-tRNA(Sec). L-Seryl-tRNA(Sec) + Selenophosphoric acid <=> L-Selenocysteinyl-tRNA(Sec) + Orthophosphate (R08219, EC 2.9.1.1). Catalysed by L-seryl-tRNA(Ser) seleniumtransferase: CK911_07245.

Other genes on the map:
CK911_00950: tRNA-Ala [K14218]
CK911_00955: tRNA-Ala [K14218]
CK911_00960: tRNA-Ala [K14218]
CK911_00965: tRNA-Ala [K14218]
CK911_00970: tRNA-Ala [K14218]
CK911_14370: tRNA-Ala [K14218]
CK911_17080: tRNA-Ala [K14218]
CK911_19270: tRNA-Ala [K14218]
CK911_01030: tRNA-Arg [K14219]
CK911_05520: tRNA-Arg [K14219]
CK911_14525: tRNA-Arg [K14219]
CK911_14530: tRNA-Arg [K14219]
CK911_14535: tRNA-Arg [K14219]
CK911_14540: tRNA-Arg [K14219]
CK911_14545: tRNA-Arg [K14219]
CK911_17415: tRNA-Arg [K14219]
CK911_00780: tRNA-Asn [K14220]
CK911_07790: tRNA-Asn [K14220]
CK911_07795: tRNA-Asn [K14220]
CK911_08590: tRNA-Asn [K14220]
CK911_14675: tRNA-Asn [K14220]
CK911_14355: tRNA-Asp [K14221]
CK911_15715: tRNA-Asp [K14221]
CK911_16720: tRNA-Asp [K14221]
CK911_19285: tRNA-Asp [K14221]
CK911_02135: tRNA-Cys [K14222]
CK911_09320: tRNA-Cys [K14222]
CK911_11585: tRNA-Gln [K14223]
CK911_11895: tRNA-Gln [K14223]
CK911_11900: tRNA-Gln [K14223]
CK911_11910: tRNA-Gln [K14223]
CK911_11915: tRNA-Gln [K14223]
CK911_12860: tRNA-Glu [K14224]
CK911_15730: tRNA-Glu [K14224]
CK911_16480: tRNA-Glu [K14224]
CK911_16735: tRNA-Glu [K14224]
CK911_17605: tRNA-Glu [K14224]
CK911_18485: tRNA-Glu [K14224]
CK911_20405: tRNA-Glu [K14224]
CK911_02130: tRNA-Gly [K14225]
CK911_02610: tRNA-Gly [K14225]
CK911_02615: tRNA-Gly [K14225]
CK911_09325: tRNA-Gly [K14225]
CK911_15845: tRNA-Gly [K14225]
CK911_20940: tRNA-Gly [K14225]
CK911_20945: tRNA-Gly [K14225]
CK911_20950: tRNA-Gly [K14225]
CK911_20955: tRNA-Gly [K14225]
CK911_20960: tRNA-Gly [K14225]
CK911_20965: tRNA-Gly [K14225]
CK911_20970: tRNA-Gly [K14225]
CK911_05515: tRNA-His [K14226]
CK911_17420: tRNA-His [K14226]
CK911_14375: tRNA-Ile [K14227]
CK911_17085: tRNA-Ile [K14227]
CK911_19265: tRNA-Ile [K14227]
CK911_00260: tRNA-Leu [K14228]
CK911_09315: tRNA-Leu [K14228]
CK911_11925: tRNA-Leu [K14228]
CK911_15300: tRNA-Leu [K14228]
CK911_17425: tRNA-Leu [K14228]
CK911_19345: tRNA-Leu [K14228]
CK911_19350: tRNA-Leu [K14228]
CK911_19355: tRNA-Leu [K14228]
CK911_19360: tRNA-Leu [K14228]
CK911_19365: tRNA-Leu [K14228]
CK911_13505: tRNA-Lys [K14229]
CK911_13515: tRNA-Lys [K14229]
CK911_13525: tRNA-Lys [K14229]
CK911_13535: tRNA-Lys [K14229]
CK911_13545: tRNA-Lys [K14229]
CK911_13555: tRNA-Lys [K14229]
CK911_00265: tRNA-Met [K14230]
CK911_07300: tRNA-Met [K14230]
CK911_07305: tRNA-Met [K14230]
CK911_07310: tRNA-Met [K14230]
CK911_07315: tRNA-Met [K14230]
CK911_07320: tRNA-Met [K14230]
CK911_07325: tRNA-Met [K14230]
CK911_07330: tRNA-Met [K14230]
CK911_07335: tRNA-Met [K14230]
CK911_07340: tRNA-Met [K14230]
CK911_07345: tRNA-Met [K14230]
CK911_11890: tRNA-Met [K14230]
CK911_11905: tRNA-Met [K14230]
CK911_11920: tRNA-Met [K14230]
CK911_20325: tRNA-Met [K14230]
CK911_00775: tRNA-Phe [K14231]
CK911_14680: tRNA-Phe [K14231]
CK911_14690: tRNA-Phe [K14231]
CK911_04115: tRNA-Pro [K14232]
CK911_04335: tRNA-Pro [K14232]
CK911_05525: tRNA-Pro [K14232]
CK911_17430: tRNA-Pro [K14232]
CK911_18010: tRNA-Pro [K14232]
CK911_03330: tRNA-Ser [K14233]
CK911_05060: tRNA-Ser [K14233]
CK911_07780: tRNA-Ser [K14233]
CK911_08805: tRNA-Ser [K14233]
CK911_11305: tRNA-Ser [K14233]
CK911_14550: tRNA-Ser [K14233]
CK911_19290: tRNA-Ser [K14233]
CK911_14685: tRNA-Thr [K14234]
CK911_16465: tRNA-Thr [K14234]
CK911_17065: tRNA-Thr [K14234]
CK911_15835: tRNA-Trp [K14235]
CK911_18225: tRNA-Trp [K14235]
CK911_02055: tRNA-Tyr [K14236]
CK911_02060: tRNA-Tyr [K14236]
CK911_02065: tRNA-Tyr [K14236]
CK911_03510: tRNA-Tyr [K14236]
CK911_03515: tRNA-Tyr [K14236]
CK911_15850: tRNA-Tyr [K14236]
CK911_06105: tRNA-Val [K14237]
CK911_06110: tRNA-Val [K14237]
CK911_07640: tRNA-Val [K14237]
CK911_07645: tRNA-Val [K14237]
CK911_07650: tRNA-Val [K14237]
CK911_13500: tRNA-Val [K14237]
CK911_13510: tRNA-Val [K14237]
CK911_13520: tRNA-Val [K14237]
CK911_13530: tRNA-Val [K14237]
CK911_13540: tRNA-Val [K14237]
CK911_13550: tRNA-Val [K14237]

This pathway is Aminoacyl-tRNA biosynthesis - Aeromonas sp. CU5.
KEGG pathway aem00970
Class: Genetic Information Processing > Translation
